One subsystem of bin11_IDBA_re-assembly_contigs.fa_assembly.RAST.mdl (vicru93/Community-scale-metabolic-modelling-in-AD), a genome-scale metabolic model of an organism or community that the file does not name: 3 reactions and 2 genes.
The model file names no subsystems; reactions are grouped by the subsystem or pathway that their identifiers have in BiGG, VMH, KEGG or MetaCyc, so a group may be only a fragment of its pathway.

1. L-Lysine 2,3-aminomutase, EC 5.4.3.2
   L-Lysine <-> L-beta-Lysine  (cytosol)
   Genes: bin11_IDBA_re-assembly_contigs.fa_assembly.RAST.CDS.1715_mRNA and bin11_IDBA_re-assembly_contigs.fa_assembly.RAST.CDS.1715
   Rhea 19180, 19178; KEGG R00461; MetaNetX MNXR101254

2. 6-Amino-2-oxohexanoate cyclation
   2-Oxo-6-aminocaproate -> H2O + H+ + delta1-Piperideine-2-carboxylate  (cytosol)
   Rhea 31070; KEGG R04175; MetaNetX MNXR95853

3. L-2-Aminoadipate-6-semialdehyde:NAD+ 6-oxidoreductase, EC 1.2.1.31
   2-Aminoadipate 6-semialdehyde + H2O + NAD -> NADH + 2 H+ + L-2-Aminoadipate  (cytosol)
   KEGG R03102; MetaNetX MNXR95158

Genes: bin11_IDBA_re-assembly_contigs.fa_assembly.RAST.CDS.1715_mRNA, bin11_IDBA_re-assembly_contigs.fa_assembly.RAST.CDS.1715

Subsystem: Lysine degradation